Lactobacillus plantarum strain P67 (Tjmoutinho/Lactobacillus): Propanoate metabolism
Organism: Lactiplantibacillus plantarum
8 reactions and 14 genes.
The model file names no subsystems; reactions are grouped by the subsystem or pathway that their identifiers have in BiGG, VMH, KEGG or MetaCyc, so a group may be only a fragment of its pathway.

1. (S)-2-Methyl-3-oxopropanoyl-CoA:pyruvate carboxyltransferase, EC 2.1.3.1
   Pyruvate + D-methylmalonyl-CoA ⇌ Oxaloacetate + Propionyl-CoA  (cytosol)
   Genes: 1590_._332_._peg_._1981

2. Malonyl-CoA:pyruvate carboxytransferase, EC 2.1.3.1
   Pyruvate + Malonyl-CoA ⇌ Acetyl-CoA + Oxaloacetate  (cytosol)
   Genes: 1590_._332_._peg_._1981

3. propanoyl-CoA:formate C-propanoyltransferase, EC 2.3.1.-, 2.3.1.54
   CoA + 2-Oxobutyrate ⇌ Formate + Propionyl-CoA  (cytosol)
   Genes: 1590_._332_._peg_._3042 or 1590_._332_._peg_._859

4. propanoyl-CoA:phosphate propanoyltransferase, EC 2.3.1.-, 2.3.1.222, 2.3.1.8
   Phosphate + Propionyl-CoA ⇌ CoA + Propionyl phosphate  (cytosol)
   Genes: 1590_._332_._peg_._1347

5. ATP:propanoate phosphotransferase, EC 2.7.2.1, 2.7.2.15
   ATP + Propionate ⇌ ADP + Propionyl phosphate  (cytosol)
   Genes: 1590_._332_._peg_._1690 or 1590_._332_._peg_._2233 or 1590_._332_._peg_._602

6. 3-oxopropanoate:NADP+ oxidoreductase (CoA-malonylating), EC 1.2.1.-, 1.2.1.18, 1.2.1.75
   NADP + CoA + 3-Oxopropanoate ⇌ NADPH + H+ + Malonyl-CoA  (cytosol)
   Genes: 1590_._332_._peg_._2065

7. Propane-1,3-diol:NAD+ 1-oxidoreductase, EC 1.1.1.1, 1.1.1.202
   NADH + H+ + Propanal ⇌ NAD + Optal  (cytosol)
   Genes: 1590_._332_._peg_._2143

8. 2-Hydroxybutyrate:NAD+ oxidoreductase, EC 1.1.1.27
   NAD + 2-Hydroxybutyrate ⇌ NADH + H+ + 2-Oxobutyrate  (cytosol)
   Genes: 1590_._332_._peg_._1726 or 1590_._332_._peg_._1891 or 1590_._332_._peg_._2045 or 1590_._332_._peg_._2678 or 1590_._332_._peg_._2998